Bifidobacterium_longum_NCC2705_SEED_model (dengxiao01/model_contorl): Pyruvate metabolism
Organism: Bifidobacterium longum NCC2705
6 reactions and 7 genes.
The model file names no subsystems; reactions are grouped by the subsystem or pathway that their identifiers have in BiGG, VMH, KEGG or MetaCyc, so a group may be only a fragment of its pathway.

1. mnxr100066c3, EC 1.6.2.6, 1.8.1.4
   (R)-lipoamide + NADH + H(+) ⇌ (R)-dihydrolipoamide + NAD(+)  (cytoplasm)
   Genes: peg.1013 or peg.1545
   Rhea 33059, 33060; KEGG R01698; MetaNetX MNXR100066

2. mnxr190509c3, EC 1.2.1.10, 1.2.1.57
   NADH + acetyl-CoA + H(+) ⇌ CoA + acetaldehyde + NAD(+)  (cytoplasm)
   Genes: peg.1497
   Rhea 23288, 23289; KEGG R00228; MetaNetX MNXR190509

3. mnxr95725c3, EC 1.1.1.1, 1.1.1.184, 1.1.1.244, 1.1.1.284, 1.1.1.71
   NADH + H(+) + acetaldehyde ⇌ ethanol + NAD(+)  (cytoplasm)
   Genes: peg.1497
   Rhea 25290, 25291; KEGG R00754; MetaNetX MNXR95725

4. mnxr188637c3, EC 2.3.1.54
   acetyl-CoA + formate ⇌ pyruvate + CoA  (cytoplasm)
   Genes: peg.893 and peg.894
   Rhea 11844, 11845; KEGG R00212; MetaNetX MNXR188637

5. mnxr188714c3, EC 2.3.1.19, 2.3.1.8
   acetyl-CoA + phosphate ⇌ acetyl phosphate + CoA  (cytoplasm)
   Genes: peg.909
   Rhea 19521, 19522; KEGG R00230; MetaNetX MNXR188714

6. mnxr95269c3, EC 2.7.2.1, 2.7.2.15, 2.7.2.2
   acetate + ATP ⇌ acetyl phosphate + ADP  (cytoplasm)
   Genes: peg.910
   Rhea 11352, 11353; KEGG R00315; MetaNetX MNXR95269